Negativibacillus_faecipullorum_corn_gapFilled_adapted (ParkinsonLab/Chicken_microbiome): FUCDEGRA-NP
Organism: an organism or community that the file does not name
4 reactions and 1 gene.

1. 1,2-Ethanediol:NAD+ oxidoreductase, EC 1.1.1.77
   NAD + 1,2-Ethanediol ⇌ H+ + NADH + Glycolaldehyde  (cytosol)
   Genes: k141_653_1017_2189

2. Propane-1,2-diol:NAD+ oxidoreductase, EC 1.1.1.77
   NAD + 1,2-Propanediol ⇌ H+ + NADH + L-Lactaldehyde  (cytosol)
   Genes: k141_653_1017_2189

3. (S)-Propane-1,2-diol:NAD+ oxidoreductase, EC 1.1.1.77
   NAD + (2S)-propane-1,2-diol ⇌ H+ + NADH + L-Lactaldehyde  (cytosol)
   Genes: k141_653_1017_2189

4. (R)-Propane-1,2-diol:NAD+ oxidoreductase, EC 1.1.1.77
   NAD + (R)-1,2-Propanediol ⇌ H+ + NADH + D-Lactaldehyde  (cytosol)
   Genes: k141_653_1017_2189